Path2Models BMID000000142587: Riboflavin metabolism
Organism: Francisella cf. novicida (strain 3523)
10 reactions and 6 genes.
The model assigns no subsystems; reactions are grouped by the KEGG pathway of their KEGG reaction, so a group may be only a fragment of its pathway. Arrows are two-way because the pipeline did not curate directions.

- H(+) + ATP + flavin mononucleotide <-> diphosphate(3-) + FAD in the intracellular. ATP:FMN adenylyltransferase (EC 2.7.7.2), encoded by FN3523_0406. KEGG R00161.
- 3 H2O + GTP <-> 2 H(+) + diphosphate(3-) + formate + 2,5-diamino-4-hydroxy-6-(5-phosphonatoribosylamino)pyrimidine(3-) in the intracellular. GTP 7,8-8,9-dihydrolase (diphosphate-forming) (EC 3.5.4.25), encoded by FN3523_0096. KEGG R00425.
- H(+) + H2O + 2,5-diamino-4-hydroxy-6-(5-phosphonatoribosylamino)pyrimidine(3-) <-> NH4(+) + 5-amino-6-(5-phospho-D-ribosylamino)uracil in the intracellular. 2,5-Diamino-6-hydroxy-4-(5-phosphoribosylamino)-pyrimidine 2-aminohydrolase (EC 3.5.4.26), encoded by FN3523_0098. KEGG R03459.
- H(+) + 5-amino-6-(5-phospho-D-ribosylamino)uracil + NADPH <-> 5-amino-6-(5-phospho-D-ribitylamino)uracil + NADP(+) in the intracellular. 5-amino-6-(5-phosphoribitylamino)uracil:NADP+ 1'-oxidoreductase (EC 1.1.1.193), encoded by FN3523_0098. KEGG R03458.
- H(+) + 1-deoxy-L-glycero-tetrulose 4-phosphate + formate <-> D-ribulose 5-phosphate(2-) in the intracellular. D-ribulose 5-phosphate formate-lyase (L-3,4-dihydroxybutan-2-one 4-phosphate-forming) (EC 4.1.99.12), encoded by FN3523_0096. KEGG R07281.
- H2O + flavin mononucleotide <-> riboflavin + phosphate in the intracellular. riboflavin-5-phosphate phosphohydrolase (acid optimum) (EC 3.1.3.-, 3.1.3.2), encoded by FN3523_0073. KEGG R00548.
- H(+) + flavin mononucleotide + ADP <-> riboflavin + ATP in the intracellular. ATP:riboflavin 5'-phosphotransferase (EC 2.7.1.26), encoded by FN3523_0406. KEGG R00549.
- H(+) + riboflavin + 5-amino-6-(D-ribitylamino)uracil <-> H(+) + 2 6,7-dimethyl-8-(1-D-ribityl)lumazine in the intracellular. 6,7-Dimethyl-8-(1-D-ribityl)lumazine:6,7-dimethyl-8-(1-D-ribityl)lumazine 2,3-butanediyltransferase (EC 2.5.1.9), encoded by FN3523_0097. KEGG R00066.
- H(+) + 6,7-dimethyl-8-(1-D-ribityl)lumazine + 2 H2O + phosphate <-> H(+) + 1-deoxy-L-glycero-tetrulose 4-phosphate + 5-amino-6-(D-ribitylamino)uracil in the intracellular. 5-amino-6-(D-ribitylamino)uracil butanedionetransferase (EC 2.5.1.78, 2.5.1.9), encoded by FN3523_0095. KEGG R04457.
- H(+) + CDP + flavin mononucleotide <-> riboflavin + CTP(3-) in the intracellular. CTP:riboflavin 5'-phosphotransferase (EC 2.7.1.161), encoded by FN3523_0406. KEGG R08574.